# Phosphotransferase system (PTS) - Actinomyces sp. oral taxon 897
KEGG pathway acto02060
Organism: Actinomyces sp. oral taxon 897 (Prokaryotes > Bacteria > Actinomycetota > Actinomyces)
The steps and any description are KEGG's general ones. This genome's genes are matched to them by orthology.
Class: Environmental Information Processing > Membrane transport

The phosphoenolpyruvate (PEP)-dependent phosphotransferase system (PTS) is a major mechanism used by bacteria for uptake of carbohydrates, particularly hexoses, hexitols, and disaccharides, where the source of energy is from PEP. The PTS consists of two general components, enzyme I (EI) and histidine phosphocarrier protein (HPr), and of membrane-bound sugar specific permeases (enzymes II). Each enzyme II (EII) complex consists of one or two hydrophobic integral membrane domains (domains C and D) and two hydrophilic domains (domains A and B). EII complexes may exist as distinct proteins or as a single multidomain protein. The PTS catalyzes the uptake of carbohydrates and their conversion into their respective phosphoesters during transport. There are four successive phosphoryl transfers in the PTS. Initial autophosphorylation of EI, using PEP as a substrate, is followed by transfer of the phosphoryl group from EI to HPr. EIIA catalyzes the self-phosphoryl transfer from HPr after which the phosphoryl group is transferred to histidine or cysteine residues of EIIB. The sugar is transported through the membrane-bound EIIC and is phosphorylated by the appropriate sugar-specific EIIB.

Interactions and regulation (reference wiring, genes placed by orthology):
* ptsP activates C3V41_06425 [ptsH] by phosphorylation.
* C3V41_06425 [ptsH] activates C3V41_00425 [crr], C3V41_00445 [nagE], C3V41_03045 [scrA]/C3V41_08695 [scrA] and C3V41_00650 [bglF]/C3V41_03390 [bglF]/C3V41_02810 [bglF] by phosphorylation.
* C3V41_00425 [crr] is linked to D-Glucose 6-phosphate (relation type not given).
* C3V41_00445 [nagE] is linked to N-Acetyl-D-glucosamine 6-phosphate (relation type not given).
* C3V41_00425 [crr] is linked to Maltose 6'-phosphate/D-Glucose 6-phosphate (relation type not given).
* C3V41_00650 [bglF]/C3V41_03390 [bglF]/C3V41_02810 [bglF] is linked to Arbutin 6-phosphate/Salicin 6-phosphate (relation type not given).
* C3V41_03045 [scrA]/C3V41_08695 [scrA] is linked to Sucrose 6-phosphate (relation type not given).
* C3V41_00425 [crr] is linked to Arbutin 6-phosphate/Salicin 6-phosphate/6-Phospho-beta-D-glucosyl-(1,4)-D-glucose (relation type not given).
* C3V41_00425 [crr] is linked to N-Acetylmuramic acid 6-phosphate (relation type not given).
* C3V41_00425 [crr] is linked to alpha,alpha'-Trehalose 6-phosphate (relation type not given).
* C3V41_06425 [ptsH] activates C3V41_11530 [fruA] by phosphorylation.
* D-Glucose is linked to C3V41_00425 [crr] (relation type not given).
* C3V41_11525 [fruK] is linked to beta-D-Fructose 1,6-bisphosphate (relation type not given).
* N-Acetyl-D-glucosamine is linked to C3V41_00445 [nagE] (relation type not given).
* Maltose/D-Glucose is linked to C3V41_00425 [crr] (relation type not given).
* Sucrose is linked to C3V41_03045 [scrA]/C3V41_08695 [scrA] (relation type not given).
* Arbutin/Salicin is linked to C3V41_00650 [bglF]/C3V41_03390 [bglF]/C3V41_02810 [bglF] (relation type not given).
* Arbutin/Salicin/Cellobiose is linked to C3V41_00425 [crr] (relation type not given).
* alpha,alpha-Trehalose is linked to C3V41_00425 [crr] (relation type not given).
* N-Acetylmuramate is linked to C3V41_00425 [crr] (relation type not given).

Genes:
* ptsP (C3V41_00410): phosphoenolpyruvate--protein phosphotransferase [K08483; EC 2.7.3.9]
* C3V41_06425: HPr family phosphocarrier protein [K02784]
* C3V41_00425: PTS glucose transporter subunit IIA [K02777; EC 2.7.1.-]
* C3V41_00445: PTS sugar transporter subunit IIA [K02804; EC 2.7.1.193]
* C3V41_03045: PTS beta-glucoside transporter subunit EIIBCA [K02810; EC 2.7.1.211]
* C3V41_08695: PTS tagatose transporter subunit IIABC [K02810; EC 2.7.1.211]
* C3V41_00650: PTS beta-glucoside transporter subunit IIABC [K02757; EC 2.7.1.-]
* C3V41_03390: PTS beta-glucoside transporter subunit EIIBCA [K02757; EC 2.7.1.-]
* C3V41_02810: PTS beta-glucoside transporter subunit EIIBCA [K02757; EC 2.7.1.-]
* C3V41_11530: PTS lactose transporter subunit IIC [K02770; EC 2.7.1.202]
* C3V41_11525: 1-phosphofructokinase [K00882; EC 2.7.1.56]
